Pathway: Pyrimidine metabolism - Bacillus sp. RZ2MS9
KEGG pathway bacr00240
Organism: Bacillus sp. RZ2MS9 (Prokaryotes > Bacteria > Bacilli > Bacillus)
Genes are placed on KEGG's reference pathway by orthology. The organism may not use every step.
Only part of this genome's gene assignments is listed here.
Class: Metabolism > Nucleotide metabolism

Pyrimidine ribonucleotide biosynthesis, UMP => UDP/UTP,CDP/CTP (module M00052, complete in this genome)
(1) UMP <=> UDP. ATP + UMP <=> ADP + UDP (R00158, EC 2.7.4.22). Catalysed by uridylate kinase: pyrH (BHV55_09130), pyrH (BHV55_19165).
(2) UDP <=> UTP. ATP + UDP <=> ADP + UTP (R00156, EC 2.7.4.6). Catalysed by nucleoside-diphosphate kinase: ndk (BHV55_07985).
(3) UTP => CTP. ATP + UTP + Ammonia <=> ADP + Orthophosphate + CTP (R00571, EC 6.3.4.2). Catalysed by CTP synthase: pyrG (BHV55_26585). Alternatively: ATP + UTP + L-Glutamine + H2O <=> ADP + Orthophosphate + CTP + L-Glutamate (R00573, EC 6.3.4.2). Catalysed by CTP synthase: pyrG.
(4) CTP <=> CDP. ATP + CDP <=> ADP + CTP (R00570, EC 2.7.4.6). Catalysed by nucleoside-diphosphate kinase: ndk.

De novo pyrimidine biosynthesis, glutamine (+ PRPP) => UMP (module M00051, partly present)
(1) L-Glutamine => Carbamoyl phosphate. 2 ATP + L-Glutamine + HCO3- + H2O <=> 2 ADP + Orthophosphate + L-Glutamate + Carbamoyl phosphate (R00575, EC 6.3.5.5). Catalysed by carbamoyl-phosphate synthase large subunit: carB (BHV55_19480); carbamoyl-phosphate synthase small subunit: carA (BHV55_19485).
(2) Carbamoyl phosphate => N-Carbamoyl-L-aspartate. Carbamoyl phosphate + L-Aspartate <=> Orthophosphate + N-Carbamoyl-L-aspartate (R01397, EC 2.1.3.2). Catalysed by aspartate carbamoyltransferase catalytic subunit: pyrB (BHV55_19495).
(3) N-Carbamoyl-L-aspartate <=> (S)-Dihydroorotate. Reaction R01993.
(4) (S)-Dihydroorotate <=> Orotate. (S)-Dihydroorotate + NAD+ <=> Orotate + H+ + NADH (R01869, EC 1.3.1.14). Catalysed by dihydroorotate dehydrogenase electron transfer subunit: pyrK (BHV55_19475); dihydroorotate dehydrogenase (NAD+) catalytic subunit: pyrD (BHV55_19470).
(5) Orotate + 5-Phospho-alpha-D-ribose 1-diphosphate <=> Orotidine 5'-phosphate. Orotidine 5'-phosphate + Diphosphate <=> Orotate + 5-Phospho-alpha-D-ribose 1-diphosphate (R01870, EC 2.4.2.10). Catalysed by orotate phosphoribosyltransferase: pyrE (BHV55_03275), pyrE (BHV55_19460).
(6) Orotidine 5'-phosphate => UMP. Orotidine 5'-phosphate <=> UMP + CO2 (R00965, EC 4.1.1.23). Catalysed by orotidine-5'-phosphate decarboxylase: pyrF (BHV55_19465).

Further reactions
* dUDP <=> dUTP. ATP + dUDP <=> ADP + dUTP (R02331, EC 2.7.4.6). Catalysed by nucleoside-diphosphate kinase: ndk.
* dTDP <=> dTTP. ATP + dTDP <=> ADP + dTTP (R02093, EC 2.7.4.6). Catalysed by nucleoside-diphosphate kinase: ndk.
* Uracil => UMP. UMP + Diphosphate <=> Uracil + 5-Phospho-alpha-D-ribose 1-diphosphate (R00966, EC 2.4.2.9). Catalysed by uracil phosphoribosyltransferase: upp (BHV55_26470); pyrimidine operon attenuation protein / uracil phosphoribosyltransferase: pyrR (BHV55_19505).
* dCDP <=> dCTP. ATP + dCDP <=> ADP + dCTP (R02326, EC 2.7.4.6). Catalysed by nucleoside-diphosphate kinase: ndk.
* 2'-Deoxy-5-hydroxymethylcytidine-5'-diphosphate => 2'-Deoxy-5-hydroxymethylcytidine-5'-triphosphate. 2'-Deoxy-5-hydroxymethylcytidine-5'-diphosphate + ATP <=> 2'-Deoxy-5-hydroxymethylcytidine-5'-triphosphate + ADP (R00139, EC 2.7.4.6). Catalysed by nucleoside-diphosphate kinase: ndk.

Modules complete in this genome
* Pyrimidine ribonucleotide biosynthesis, UMP => UDP/UTP,CDP/CTP (M00052)
